# Peptidoglycan biosynthesis - Sphingopyxis sp. MG
KEGG pathway spho00550
Organism: Sphingopyxis sp. MG (Prokaryotes > Bacteria > Alphaproteobacteria > Sphingopyxis)
Genes are placed on KEGG's reference pathway by orthology. The organism may not use every step.
Class: Metabolism > Glycan biosynthesis and metabolism

Reactions
- UDP-N-acetyl-alpha-D-glucosamine => UDP-N-acetyl-3-(1-carboxyvinyl)-D-glucosamine. Phosphoenolpyruvate + UDP-N-acetyl-alpha-D-glucosamine <=> UDP-N-acetyl-3-(1-carboxyvinyl)-D-glucosamine + Orthophosphate (R00660, EC 2.5.1.7). Catalysed by UDP-N-acetylglucosamine 1-carboxyvinyltransferase: murA (C3E99_02890).
- UDP-N-acetyl-3-(1-carboxyvinyl)-D-glucosamine => UDP-N-acetylmuramate. UDP-N-acetylmuramate + NAD+ <=> UDP-N-acetyl-3-(1-carboxyvinyl)-D-glucosamine + NADH + H+ (R03191, EC 1.3.1.98). Catalysed by UDP-N-acetylmuramate dehydrogenase: C3E99_04190.
- UDP-N-acetylmuramate => UDP-N-acetylmuramoyl-L-alanine. ATP + UDP-N-acetylmuramate + L-Alanine <=> ADP + Orthophosphate + UDP-N-acetylmuramoyl-L-alanine (R03193, EC 6.3.2.8). Catalysed by UDP-N-acetylmuramate--alanine ligase: C3E99_04040, C3E99_04185.
- UDP-N-acetylmuramoyl-L-alanine => UDP-N-acetylmuramoyl-L-alanyl-D-glutamate. ATP + UDP-N-acetylmuramoyl-L-alanine + D-Glutamate <=> ADP + Orthophosphate + UDP-N-acetylmuramoyl-L-alanyl-D-glutamate (R02783, EC 6.3.2.9). Catalysed by UDP-N-acetylmuramoylalanine--D-glutamate ligase: murD (C3E99_04165).
- UDP-N-acetylmuramoyl-L-alanyl-gamma-D-glutamyl-L-lysine + D-Alanyl-D-alanine => UDPMurNAc(oyl-L-Ala-D-gamma-Glu-L-Lys-D-Ala-D-Ala). ATP + UDP-N-acetylmuramoyl-L-alanyl-gamma-D-glutamyl-L-lysine + D-Alanyl-D-alanine <=> ADP + Orthophosphate + UDPMurNAc(oyl-L-Ala-D-gamma-Glu-L-Lys-D-Ala-D-Ala) (R04573, EC 6.3.2.10). Catalysed by UDP-N-acetylmuramoyl-tripeptide--D-alanyl-D-alanine ligase: C3E99_04155.
- UDPMurNAc(oyl-L-Ala-D-gamma-Glu-L-Lys-D-Ala-D-Ala) + di-trans,poly-cis-Undecaprenyl phosphate => MurAc(oyl-L-Ala-D-gamma-Glu-L-Lys-D-Ala-D-Ala)-diphospho-undecaprenol. UDPMurNAc(oyl-L-Ala-D-gamma-Glu-L-Lys-D-Ala-D-Ala) + di-trans,poly-cis-Undecaprenyl phosphate <=> UMP + MurAc(oyl-L-Ala-D-gamma-Glu-L-Lys-D-Ala-D-Ala)-diphospho-undecaprenol (R05629, EC 2.7.8.13). Catalysed by phospho-N-acetylmuramoyl-pentapeptide-transferase: C3E99_04160.
- MurAc(oyl-L-Ala-D-gamma-Glu-L-Lys-D-Ala-D-Ala)-diphospho-undecaprenol => Undecaprenyl-diphospho-N-acetylmuramoyl-(N-acetylglucosamine)-L-alanyl-gamma-D-glutamyl-L-lysyl-D-alanyl-D-alanine. MurAc(oyl-L-Ala-D-gamma-Glu-L-Lys-D-Ala-D-Ala)-diphospho-undecaprenol + UDP-N-acetyl-alpha-D-glucosamine <=> Undecaprenyl-diphospho-N-acetylmuramoyl-(N-acetylglucosamine)-L-alanyl-gamma-D-glutamyl-L-lysyl-D-alanyl-D-alanine + UDP (R05662, EC 2.4.1.227). Catalysed by UDP-N-acetylglucosamine--N-acetylmuramyl-(pentapeptide) pyrophosphoryl-undecaprenol N-acetylglucosamine transferase: murG (C3E99_04180).
- UDP-N-acetylmuramoyl-L-alanyl-D-glutamate => UDP-N-acetylmuramoyl-L-alanyl-gamma-D-glutamyl-meso-2,6-diaminopimelate. ATP + UDP-N-acetylmuramoyl-L-alanyl-D-glutamate + meso-2,6-Diaminoheptanedioate <=> ADP + Orthophosphate + UDP-N-acetylmuramoyl-L-alanyl-gamma-D-glutamyl-meso-2,6-diaminopimelate (R02788, EC 6.3.2.13). Catalysed by UDP-N-acetylmuramoyl-L-alanyl-D-glutamate--2,6-diaminopimelate ligase: C3E99_04150.
- UDP-N-acetylmuramoyl-L-alanyl-gamma-D-glutamyl-meso-2,6-diaminopimelate + D-Alanyl-D-alanine => UDP-N-acetylmuramoyl-L-alanyl-D-glutamyl-6-carboxy-L-lysyl-D-alanyl-D-alanine. ATP + UDP-N-acetylmuramoyl-L-alanyl-gamma-D-glutamyl-meso-2,6-diaminopimelate + D-Alanyl-D-alanine <=> ADP + Orthophosphate + UDP-N-acetylmuramoyl-L-alanyl-D-glutamyl-6-carboxy-L-lysyl-D-alanyl-D-alanine (R04617, EC 6.3.2.10). Catalysed by UDP-N-acetylmuramoyl-tripeptide--D-alanyl-D-alanine ligase: C3E99_04155.
- UDP-N-acetylmuramoyl-L-alanyl-D-glutamyl-6-carboxy-L-lysyl-D-alanyl-D-alanine + di-trans,poly-cis-Undecaprenyl phosphate => Undecaprenyl-diphospho-N-acetylmuramoyl-L-alanyl-D-glutamyl-meso-2,6-diaminopimeloyl-D-alanyl-D-alanine. UDP-N-acetylmuramoyl-L-alanyl-D-glutamyl-6-carboxy-L-lysyl-D-alanyl-D-alanine + di-trans,poly-cis-Undecaprenyl phosphate <=> UMP + Undecaprenyl-diphospho-N-acetylmuramoyl-L-alanyl-D-glutamyl-meso-2,6-diaminopimeloyl-D-alanyl-D-alanine (R05630, EC 2.7.8.13). Catalysed by phospho-N-acetylmuramoyl-pentapeptide-transferase: C3E99_04160.
- Undecaprenyl-diphospho-N-acetylmuramoyl-L-alanyl-D-glutamyl-meso-2,6-diaminopimeloyl-D-alanyl-D-alanine => Undecaprenyl-diphospho-N-acetylmuramoyl-(N-acetylglucosamine)-L-alanyl-D-glutamyl-meso-2,6-diaminopimeloyl-D-alanyl-D-alanine. Undecaprenyl-diphospho-N-acetylmuramoyl-L-alanyl-D-glutamyl-meso-2,6-diaminopimeloyl-D-alanyl-D-alanine + UDP-N-acetyl-alpha-D-glucosamine <=> Undecaprenyl-diphospho-N-acetylmuramoyl-(N-acetylglucosamine)-L-alanyl-D-glutamyl-meso-2,6-diaminopimeloyl-D-alanyl-D-alanine + UDP (R05032, EC 2.4.1.227). Catalysed by UDP-N-acetylglucosamine--N-acetylmuramyl-(pentapeptide) pyrophosphoryl-undecaprenol N-acetylglucosamine transferase: murG.
- UDP-N-acetyl-3-(1-carboxyvinyl)-D-glucosamine => UDP-N-acetylmuramate. UDP-N-acetylmuramate + NADP+ <=> UDP-N-acetyl-3-(1-carboxyvinyl)-D-glucosamine + NADPH + H+ (R03192, EC 1.3.1.98). Catalysed by UDP-N-acetylmuramate dehydrogenase: C3E99_04190.
- D-Alanine <=> D-Alanyl-D-alanine. ATP + 2 D-Alanine <=> ADP + Orthophosphate + D-Alanyl-D-alanine (R01150, EC 6.3.2.4). Catalysed by D-alanine-D-alanine ligase: C3E99_04195.
- trans,trans-Farnesyl diphosphate => di-trans,poly-cis-Undecaprenyl diphosphate. trans,trans-Farnesyl diphosphate + 8 Isopentenyl diphosphate <=> di-trans,poly-cis-Undecaprenyl diphosphate + 8 Diphosphate (R06447, EC 2.5.1.31). Catalysed by undecaprenyl diphosphate synthase: uppS (C3E99_05065).
- di-trans,poly-cis-Undecaprenyl diphosphate => di-trans,poly-cis-Undecaprenyl phosphate. di-trans,poly-cis-Undecaprenyl diphosphate + H2O <=> di-trans,poly-cis-Undecaprenyl phosphate + Orthophosphate (R05627, EC 3.6.1.27). Catalysed by undecaprenyl-diphosphatase: C3E99_04385.

Other genes on the map
- C3E99_10175: monofunctional biosynthetic peptidoglycan transglycosylase [K03814; EC 2.4.99.28]
- C3E99_04265: penicillin-binding protein [K05366; EC 2.4.99.28, 3.4.16.4]
- C3E99_18360: penicillin-binding protein [K05366; EC 2.4.99.28, 3.4.16.4]
- C3E99_19065: penicillin-binding protein [K05366; EC 2.4.99.28, 3.4.16.4]
- pbpC (C3E99_16090): penicillin-binding protein 1C [K05367; EC 2.4.99.28]
- C3E99_04175: cell division protein FtsW [K03588; EC 2.4.99.28]
- C3E99_09745: rod shape-determining protein RodA [K05837; EC 2.4.99.28]
- mrdA (C3E99_09740): penicillin-binding protein 2 [K05515; EC 3.4.16.4]
- C3E99_04145: penicillin-binding protein 2 [K03587; EC 3.4.16.4]
- C3E99_01285: D-alanyl-D-alanine carboxypeptidase [K07258; EC 3.4.16.4]
- C3E99_01330: hypothetical protein [K07258; EC 3.4.16.4]
- C3E99_07860: D-alanyl-D-alanine carboxypeptidase [K07258; EC 3.4.16.4]
